Path2Models BMID000000140453: Taurine and hypotaurine metabolism
Organism: Methanosarcina mazei (strain ATCC BAA-159 / DSM 3647 / Goe1 / Go1 / JCM 11833 / OCM 88)
4 reactions and 11 genes.
The model assigns no subsystems; reactions are grouped by the KEGG pathway of their KEGG reaction, so a group may be only a fragment of its pathway. Arrows are two-way because the pipeline did not curate directions.

- H2O + NAD(+) + L-glutamate <-> H(+) + NADH(2-) + NH4(+) + 2-oxoglutarate in the intracellular. L-glutamate:NAD+ oxidoreductase (deaminating) (EC 1.4.1.2, 1.4.1.3, 1.4.1.4), encoded by MM_RS01935 or MM_RS19340 or MM_RS01335 or gltA or MM_RS09350 or MM_RS12280.
- H2O + L-alanine zwitterion + NAD(+) <-> H(+) + NADH(2-) + NH4(+) + pyruvate in the intracellular. L-Alanine:NAD+ oxidoreductase (deaminating) (EC 1.4.1.1), encoded by MetaCyc_GCK2_97_MONOMER.
- CoA + acetyl phosphate(2-) <-> acetyl-CoA(4-) + phosphate in the intracellular. acetyl-CoA:phosphate acetyltransferase (EC 2.3.1.8), encoded by pta or MetaCyc_GCK2_513_MONOMER.
- acetyl phosphate(2-) + ADP <-> acetate + ATP in the intracellular. ATP:acetate phosphotransferase (EC 2.7.2.1, 2.7.2.15), encoded by MM_RS02630 or MetaCyc_GCK2_512_MONOMER.

Genes: MM_RS01935, MM_RS19340, MM_RS01335, gltA, MM_RS09350, MM_RS12280, pta, MetaCyc_GCK2_513_MONOMER, MM_RS02630, MetaCyc_GCK2_512_MONOMER, MetaCyc_GCK2_97_MONOMER